One subsystem of iJL197 (jclachance/iJL208), a genome-scale metabolic model of an organism or community that the file does not name: 64 reactions and 42 genes.

1. Acetate transporter
   Acetate [cytosol] <-> Acetate [extracellular space]

2. Adenine transport
   Adenine [cytosol] <-> Adenine [extracellular space]

3. L-arginine transport in via proton symport
   L-Arginine [extracellular space] + H+ [extracellular space] -> L-Arginine [cytosol] + H+ [cytosol]
   Genes: Mfl605 or (Mfl183 and Mfl184)

4. L-ascorbate transport via PEP:Pyr PTS
   L-Ascorbate [extracellular space] + Phosphoenolpyruvate [cytosol] -> L-ascorbate-6-phosphate [cytosol] + Pyruvate [cytosol]
   Genes: ulaA [Mfl643] and Mfl565

5. L-asparagine transport in via proton symport
   L-Asparagine [extracellular space] + H+ [extracellular space] -> L-Asparagine [cytosol] + H+ [cytosol]
   Genes: Mfl605 or (Mfl183 and Mfl184)

6. Choline transport diffusion
   Choline [cytosol] <-> Choline [extracellular space]

7. CO2 transporter via diffusion
   CO2 [extracellular space] <-> CO2 [cytosol]

8. CoA transporter
   CoA [extracellular space] <-> CoA [cytosol]

9. Dipeptide transport via ABC system (ala-asp)
   L-alanyl-L-aspartate [extracellular space] + ATP [cytosol] + H2O [cytosol] -> ADP [cytosol] + L-alanyl-L-aspartate [cytosol] + H+ [cytosol] + Phosphate [cytosol]
   Genes: Mfl094 and Mfl095 and Mfl096 and dppF [Mfl097] and Mfl098

10. Dipeptide transport via ABC system (gly-glu)
   ATP [cytosol] + glycyl-L-glutamic acid [extracellular space] + H2O [cytosol] -> ADP [cytosol] + glycyl-L-glutamic acid [cytosol] + H+ [cytosol] + Phosphate [cytosol]
   Genes: Mfl094 and Mfl095 and Mfl096 and dppF [Mfl097] and Mfl098

11. Dipeptide transport via ABC system (gly-met)
   ATP [cytosol] + N-Glycyl-L-methionine [extracellular space] + H2O [cytosol] -> ADP [cytosol] + N-Glycyl-L-methionine [cytosol] + H+ [cytosol] + Phosphate [cytosol]
   Genes: Mfl094 and Mfl095 and Mfl096 and dppF [Mfl097] and Mfl098

12. Dipeptide transport via ABC system (met-ala)
   ATP [cytosol] + H2O [cytosol] + met-L-ala-L [extracellular space] -> ADP [cytosol] + H+ [cytosol] + met-L-ala-L [cytosol] + Phosphate [cytosol]
   Genes: Mfl094 and Mfl095 and Mfl096 and dppF [Mfl097] and Mfl098

13. Dipeptide transport via ABC system (gly-asp)
   ATP [cytosol] + N-glycyl-L-aspartic acid [extracellular space] + H2O [cytosol] -> ADP [cytosol] + N-glycyl-L-aspartic acid [cytosol] + H+ [cytosol] + Phosphate [cytosol]
   Genes: Mfl094 and Mfl095 and Mfl096 and dppF [Mfl097] and Mfl098

14. Dipeptide transport via ABC system (gly-pro-L)
   ATP [cytosol] + L-Proline, 1-glycyl- [extracellular space] + H2O [cytosol] -> ADP [cytosol] + L-Proline, 1-glycyl- [cytosol] + H+ [cytosol] + Phosphate [cytosol]
   Genes: Mfl094 and Mfl095 and Mfl096 and dppF [Mfl097] and Mfl098

15. Dipeptide transport via ABC system (cgly)
   ATP [cytosol] + Cys-Gly [extracellular space] + H2O [cytosol] -> ADP [cytosol] + Cys-Gly [cytosol] + H+ [cytosol] + Phosphate [cytosol]
   Genes: Mfl094 and Mfl095 and Mfl096 and dppF [Mfl097] and Mfl098

16. Dipeptide transport via ABC system (ala-gln)
   ala-L-gln-L [extracellular space] + ATP [cytosol] + H2O [cytosol] -> ADP [cytosol] + ala-L-gln-L [cytosol] + H+ [cytosol] + Phosphate [cytosol]
   Genes: Mfl094 and Mfl095 and Mfl096 and dppF [Mfl097] and Mfl098

17. Dipeptide transport via ABC system (ala-glu)
   ala-L-glu-L [extracellular space] + ATP [cytosol] + H2O [cytosol] -> ADP [cytosol] + ala-L-glu-L [cytosol] + H+ [cytosol] + Phosphate [cytosol]
   Genes: Mfl094 and Mfl095 and Mfl096 and dppF [Mfl097] and Mfl098

18. Dipeptide transport via ABC system (ala-gly)
   L-alanylglycine [extracellular space] + ATP [cytosol] + H2O [cytosol] -> L-alanylglycine [cytosol] + ADP [cytosol] + H+ [cytosol] + Phosphate [cytosol]
   Genes: Mfl094 and Mfl095 and Mfl096 and dppF [Mfl097] and Mfl098

19. Dipeptide transport via ABC system (ala-his)
   Alanylhistidine [extracellular space] + ATP [cytosol] + H2O [cytosol] -> ADP [cytosol] + Alanylhistidine [cytosol] + H+ [cytosol] + Phosphate [cytosol]
   Genes: Mfl094 and Mfl095 and Mfl096 and dppF [Mfl097] and Mfl098

20. Dipeptide transport via ABC system (ala-leu)
   N-L-Alanyl-L-leucine [extracellular space] + ATP [cytosol] + H2O [cytosol] -> ADP [cytosol] + N-L-Alanyl-L-leucine [cytosol] + H+ [cytosol] + Phosphate [cytosol]
   Genes: Mfl094 and Mfl095 and Mfl096 and dppF [Mfl097] and Mfl098

21. Dipeptide transport via ABC system (ala-thr)
   N-L-alanyl-L-threonine [extracellular space] + ATP [cytosol] + H2O [cytosol] -> ADP [cytosol] + N-L-alanyl-L-threonine [cytosol] + H+ [cytosol] + Phosphate [cytosol]
   Genes: Mfl094 and Mfl095 and Mfl096 and dppF [Mfl097] and Mfl098

22. Dipeptide transport via ABC system (gly-asn)
   ATP [cytosol] + glycyl-L-asparagine [extracellular space] + H2O [cytosol] -> ADP [cytosol] + glycyl-L-asparagine [cytosol] + H+ [cytosol] + Phosphate [cytosol]
   Genes: Mfl094 and Mfl095 and Mfl096 and dppF [Mfl097] and Mfl098

23. Dipeptide transport via ABC system (gly-gln)
   ATP [cytosol] + L-Glycylglutamine [extracellular space] + H2O [cytosol] -> ADP [cytosol] + L-Glycylglutamine [cytosol] + H+ [cytosol] + Phosphate [cytosol]
   Genes: Mfl094 and Mfl095 and Mfl096 and dppF [Mfl097] and Mfl098

24. folate transport via proton simport
   Folate [extracellular space] + H+ [extracellular space] <-> Folate [cytosol] + H+ [cytosol]
   Genes: Mfl061 and Mfl086

25. Fructose transport via PEP:Pyr PTS (f6p generating)
   D-Fructose [extracellular space] + Phosphoenolpyruvate [cytosol] -> D-Fructose 6-phosphate [cytosol] + Pyruvate [cytosol]
   Genes: fruA [Mfl181]

26. D-glucosamine transport via PEP:Pyr PTS
   D-Glucosamine [extracellular space] + Phosphoenolpyruvate [cytosol] -> D-Glucosamine 6-phosphate [cytosol] + Pyruvate [cytosol]
   Genes: Mfl519 and Mfl565

27. D-glucose transport via PEP:Pyr PTS
   D-Glucose [extracellular space] + Phosphoenolpyruvate [cytosol] -> D-Glucose 6-phosphate [cytosol] + Pyruvate [cytosol]
   Genes: (Mfl187 and Mfl565) or (ptsG_1 [Mfl214] and Mfl565)

28. Na+/glutamate symport
   L-Glutamate [extracellular space] + Sodium [extracellular space] -> L-Glutamate [cytosol] + Sodium [cytosol]
   Genes: Mfl652

29. sn-Glycerol 3-phosphate transport via ABC system, EC 3.6.3.20
   ATP [cytosol] + Glycerol 3-phosphate [extracellular space] + H2O [cytosol] -> ADP [cytosol] + Glycerol 3-phosphate [cytosol] + H+ [cytosol] + Phosphate [cytosol]
   Genes: ugpE [Mfl026] and Mfl023 and ugpC [Mfl024] and ugpA [Mfl025]

30. Guanine transport via diffusion
   Guanine [cytosol] <-> Guanine [extracellular space]

31. H2O transport via diffusion
   H2O [extracellular space] <-> H2O [cytosol]

32. L-histidine transport in via proton symport
   H+ [extracellular space] + L-Histidine [extracellular space] -> H+ [cytosol] + L-Histidine [cytosol]
   Genes: Mfl605 or (Mfl183 and Mfl184)

33. L-isoleucine transport in via proton symport
   H+ [extracellular space] + L-Isoleucine [extracellular space] -> H+ [cytosol] + L-Isoleucine [cytosol]
   Genes: Mfl605 or (Mfl183 and Mfl184)

34. Myo-inositol transport
   H+ [extracellular space] + Myo-Inositol [extracellular space] <-> H+ [cytosol] + Myo-Inositol [cytosol]

35. L-lysine transport out via proton antiport
   H+ [extracellular space] + L-Lysine [cytosol] <-> H+ [cytosol] + L-Lysine [extracellular space]

36. Malate exchange, diffusion
   L-Malate [extracellular space] <-> L-Malate [cytosol]
   Genes: Mfl378

37. D-mannose transport via PEP:Pyr PTS
   D-mannose [extracellular space] + Phosphoenolpyruvate [cytosol] -> D-Mannose 6-phosphate [cytosol] + Pyruvate [cytosol]
   Genes: ptsG_1 [Mfl214] and Mfl565

38. L-methionine transport via ABC system
   ATP [cytosol] + H2O [cytosol] + L-Methionine [extracellular space] <-> ADP [cytosol] + H+ [cytosol] + L-Methionine [cytosol] + Phosphate [cytosol]

39. Nicotinamide transport via diffusion
   Nicotinamide [cytosol] <-> Nicotinamide [extracellular space]

40. O2 transport by diffusion
   Oxygen [extracellular space] <-> O2 [cytosol]

41. Octadecanoate (n-C18:0) transport
   Octadecanoate (n-C18:0) [cytosol] <-> Octadecanoate (n-C18:0) [extracellular space]
   Genes: degV [Mfl590] and degV [Mfl591]

42. L-phenylalanine transport in/out via proton symport
   H+ [extracellular space] + L-Phenylalanine [extracellular space] <-> H+ [cytosol] + L-Phenylalanine [cytosol]

43. Phosphonate Transport abc
   ATP [cytosol] + H2O [cytosol] + Phosphonate [extracellular space] -> ADP [cytosol] + H+ [cytosol] + Phosphate [cytosol] + Phosphonate [cytosol]
   Genes: P29 [Mfl572] and Mfl571 Closed in the default model.

44. L-proline transport in via proton symport
   H+ [extracellular space] + L-Proline [extracellular space] -> H+ [cytosol] + L-Proline [cytosol]
   Genes: Mfl605 or (Mfl183 and Mfl184)

45. putrescine/ornithine antiporter
   Ornithine [cytosol] + Putrescine [extracellular space] <-> Ornithine [extracellular space] + Putrescine [cytosol]
   Genes: Mfl664

46. putrescine transport via ABC system, EC 3.6.3.31
   ATP [cytosol] + H2O [cytosol] + Putrescine [extracellular space] -> ADP [cytosol] + H+ [cytosol] + Phosphate [cytosol] + Putrescine [cytosol]
   Genes: Mfl509 and potB [Mfl510] and Mfl511

47. riboflavin transport in via proton symport
   H+ [extracellular space] + Riboflavin [extracellular space] -> H+ [cytosol] + Riboflavin [cytosol]
   Genes: Mfl576

48. D-ribose transport via ABC system, EC 3.6.3.17
   ATP [cytosol] + H2O [cytosol] + D-Ribose [extracellular space] -> ADP [cytosol] + H+ [cytosol] + Phosphate [cytosol] + D-Ribose [cytosol]
   Genes: (rbsC [Mfl666] and Mfl667) and Mfl669 and Mfl668

49. L-serine transport in via proton symport
   H+ [extracellular space] + L-Serine [extracellular space] -> H+ [cytosol] + L-Serine [cytosol]
   Genes: Mfl605 or (Mfl183 and Mfl184)

50. spermidine transport via ABC system, EC 3.6.3.31
   ATP [cytosol] + H2O [cytosol] + Spermidine [extracellular space] -> ADP [cytosol] + H+ [cytosol] + Phosphate [cytosol] + Spermidine [cytosol]
   Genes: Mfl509 and potB [Mfl510] and Mfl511

51. sucrose transport via PEP:Pyr PTS
   Phosphoenolpyruvate [cytosol] + Sucrose [extracellular space] -> Pyruvate [cytosol] + Sucrose 6-phosphate [cytosol]
   Genes: (Mfl516 and Mfl527) or (Mfl519 and Mfl565)

52. Thiamine transport via ABC system
   ATP [cytosol] + H2O [cytosol] + Thiamin [extracellular space] -> ADP [cytosol] + H+ [cytosol] + Phosphate [cytosol] + Thiamin [cytosol]

53. Thymidine transport via diffusion
   Thymidine [cytosol] <-> Thymidine [extracellular space]

54. trehalose transport via PEP:Pyr PTS, EC 2.7.1.69
   Phosphoenolpyruvate [cytosol] + Trehalose [extracellular space] -> Pyruvate [cytosol] + alpha,alpha'-Trehalose 6-phosphate [cytosol]
   Genes: Mfl500 and Mfl431 and Mfl426 and Mfl519 and Mfl565

55. L-tryptophan transport in via proton symport
   H+ [extracellular space] + L-Tryptophan [extracellular space] -> H+ [cytosol] + L-Tryptophan [cytosol]
   Genes: Mfl605 or (Mfl183 and Mfl184)

56. tyrosine peroxisomal transport via proton symport
   H+ [cytosol] + L-Tyrosine [cytosol] <-> H+ [extracellular space] + L-Tyrosine [extracellular space]
   Genes: Mfl605 or (Mfl183 and Mfl184)

57. uracil transport via facilated diffusion
   Uracil [extracellular space] <-> Uracil [cytosol]
   Genes: nox [Mfl653] or Mfl413 or Mfl658

58. L-valine transport in via proton symport
   H+ [extracellular space] + L-Valine [extracellular space] -> H+ [cytosol] + L-Valine [cytosol]
   Genes: Mfl605 or (Mfl183 and Mfl184)

59. xanthine reversible transport
   Xanthine [extracellular space] <-> Xanthine [cytosol]
   Genes: Mfl413 or Mfl658

60. Acetaldehyde transport
   Acetaldehyde [extracellular space] <-> Acetaldehyde [cytosol]

61. Guanosine transport
   Guanosine [extracellular space] <-> Guanosine [cytosol]

62. Lipoate transport
   Lipoate [extracellular space] <-> Lipoate [cytosol]

63. 1-pyrroline-5-carboxylate transport
   1-Pyrroline-5-carboxylate [cytosol] <-> 1-pyrroline-5-carboxylate [extracellular space]

Boundary reactions, cytosol, both ways: L-Lactate.

Genes: Mfl605, Mfl183, Mfl184, ulaA, Mfl565, Mfl094, Mfl095, Mfl096, dppF, Mfl098, Mfl061, Mfl086, fruA, Mfl519, Mfl187, ptsG_1, Mfl652, ugpE, Mfl023, ugpC, ugpA, Mfl378, degV, P29, Mfl571, Mfl664, Mfl509, potB, Mfl511, Mfl576, rbsC, Mfl667, Mfl669, Mfl668, Mfl516, Mfl527, Mfl500, Mfl431, Mfl426, nox, Mfl413, Mfl658

Subsystem: Transport